A KEGG organism pathway
Organism: Helicobacter pylori 908 (Prokaryotes > Bacteria > Campylobacterota > Helicobacter)
Derived from the reference map by orthology, which does not show that the pathway is active here.

Reactions
  Phenylpyruvate <=> L-Phenylalanine. L-Phenylalanine + 2-Oxoglutarate <=> Phenylpyruvate + L-Glutamate (R00694, EC 2.6.1.1). Catalysed by aspartate aminotransferase: hp908_0683.
  D-Phenylalanine => Phenylpyruvate. D-Phenylalanine + H2O + Quinone <=> Phenylpyruvate + Ammonia + Hydroquinone (R01374, EC 1.4.5.1). Catalysed by D-amino-acid dehydrogenase: hp908_0958.
  2-Phenylacetamide => Phenylacetic acid. 2-Phenylacetamide + H2O <=> Phenylacetic acid + Ammonia (R02540, EC 3.5.1.4). Catalysed by amidase: amiE (hp908_0308).

Name of this pathway: Phenylalanine metabolism - Helicobacter pylori 908
KEGG pathway hpi00360
Class: Metabolism > Amino acid metabolism
